One subsystem of Path2Models BMID000000141474, a genome-scale metabolic model of Roseobacter denitrificans (strain ATCC 33942 / OCh 114): 41 reactions and 79 genes.
The model assigns no subsystems; reactions are grouped by the KEGG pathway of their KEGG reaction, so a group may be only a fragment of its pathway. Arrows are two-way because the pipeline did not curate directions.

1. D-fructose-1,6-bisphosphate D-glyceraldehyde-3-phosphate-lyase (glycerone-phosphate-forming), EC 4.1.2.13
   D-fructofuranose 1,6-bisphosphate(4-) ⇌ D-glyceraldehyde 3-phosphate + glycerone phosphate  (intracellular)
   Genes: RD1_0218 or RD1_2270 or MetaCyc_GJIZ_3568_MONOMER or MetaCyc_GJIZ_206_MONOMER or MetaCyc_GJIZ_2146_MONOMER
   KEGG R01068, R01070

2. D-glyceraldehyde-3-phosphate:NAD+ oxidoreductase (phosphorylating), EC 1.2.1.12, 1.2.1.13, 1.2.1.59
   H(+) + NADH(2-) + 3-phosphonato-D-glyceroyl phosphate(4-) ⇌ D-glyceraldehyde 3-phosphate + NAD(+) + phosphate  (intracellular)
   Genes: RD1_2398 or RD1_2880 or RD1_2984 or MetaCyc_GJIZ_2262_MONOMER or MetaCyc_GJIZ_2712_MONOMER or MetaCyc_GJIZ_2810_MONOMER
   KEGG R01061

3. D-glyceraldehyde-3-phosphate aldose-ketose-isomerase, EC 5.3.1.1
   glycerone phosphate ⇌ D-glyceraldehyde 3-phosphate  (intracellular)
   Genes: RD1_2961 or RD1_3625 or MetaCyc_GJIZ_2787_MONOMER or MetaCyc_GJIZ_3419_MONOMER
   KEGG R01015

4. D-glyceraldehyde-3-phosphate:NADP+ oxidoreductase (phosphorylating), EC 1.2.1.13, 1.2.1.59
   H(+) + 3-phosphonato-D-glyceroyl phosphate(4-) + NADPH ⇌ NADP(+) + D-glyceraldehyde 3-phosphate + phosphate  (intracellular)
   Genes: RD1_2398 or RD1_2880 or RD1_2984
   KEGG R01063

5. D-glyceraldehyde-3-phosphate:ferredoxin oxidoreductase, EC 1.2.7.5, 1.2.7.6
   2 H(+) + 3-phospho-D-glycerate + 2 reduced ferredoxin ⇌ 2 oxidized ferredoxin + H2O + D-glyceraldehyde 3-phosphate  (intracellular)
   KEGG R07159

6. pyruvate:ferredoxin 2-oxidoreductase (CoA-acetylating), EC 1.2.7.-, 1.2.7.1
   H(+) + CO(2) + reduced ferredoxin + acetyl-CoA(4-) ⇌ CoA + oxidized ferredoxin + pyruvate  (intracellular)
   Genes: RD1_1603 or RD1_2995 or RD1_3011 or RD1_3013 or RD1_3014 or RD1_3670
   KEGG R01196

7. pyruvate:thiamin diphosphate acetaldehydetransferase (decarboxylating), EC 1.2.4.1, 2.2.1.6, 4.1.1.1
   H(+) + H(+) + pyruvate + Thiamine diphosphate ⇌ CO(2) + 2-Hydroxyethyl-ThPP  (intracellular)
   Genes: RD1_3011 or RD1_3013 or RD1_1674 or RD1_1943 or RD1_2449 or RD1_2812 or RD1_2813 or RD1_1603 or RD1_2995 or RD1_3014 or RD1_3670 or MetaCyc_GJIZ_2754_MONOMER or MetaCyc_GJIZ_2834_MONOMER or MetaCyc_GJIZ_2835_MONOMER
   KEGG R00014

8. R03270, EC 1.2.4.1
   H(+) + [Dihydrolipoyllysine-residue acetyltransferase] S-acetyldihydrolipoyllysine + Thiamine diphosphate ⇌ 2-Hydroxyethyl-ThPP + Enzyme N6-(lipoyl)lysine  (intracellular)
   Genes: RD1_3011 or RD1_3013 or RD1_1603 or RD1_2995 or RD1_3014 or RD1_3670
   KEGG R03270

9. enzyme N6-(dihydrolipoyl)lysine:NAD+ oxidoreductase, EC 1.8.1.4
   H(+) + NADH(2-) + Enzyme N6-(lipoyl)lysine ⇌ dihydrolipoylprotein + NAD(+)  (intracellular)
   Genes: RD1_1603 or RD1_2995 or RD1_3670 or RD1_1608 or RD1_1609 or RD1_2926 or RD1_3011 or RD1_3013 or RD1_3014
   KEGG R07618

10. acetyl-CoA:enzyme N6-(dihydrolipoyl)lysine S-acetyltransferase, EC 2.3.1.12
   dihydrolipoylprotein + acetyl-CoA(4-) ⇌ CoA + [Dihydrolipoyllysine-residue acetyltransferase] S-acetyldihydrolipoyllysine  (intracellular)
   Genes: RD1_3014 or RD1_1603 or RD1_2995 or RD1_3011 or RD1_3013 or RD1_3670
   KEGG R02569

11. Acetaldehyde:NAD+ oxidoreductase, EC 1.17.1.4, 1.2.1.18, 1.2.1.19, 1.2.1.21, 1.2.1.22, 1.2.1.24, 1.2.1.28, 1.2.1.3, 1.2.1.31, 1.2.1.32, 1.2.1.36, 1.2.1.39, 1.2.1.41, 1.2.1.46, 1.2.1.47, 1.2.1.48, 1.2.1.5, 1.2.1.69, 1.2.1.8, 1.5.1.12
   H2O + acetaldehyde + NAD(+) ⇌ 2 H(+) + NADH(2-) + acetate  (intracellular)
   Genes: RD1_0633 or RD1_0660 or RD1_0840 or MetaCyc_GJIZ_2052_MONOMER
   KEGG R00710

12. Acetate:CoA ligase (AMP-forming), EC 6.2.1.1
   diphosphate(3-) + AMP + acetyl-CoA(4-) ⇌ CoA + acetate + ATP  (intracellular)
   Genes: RD1_0612 or RD1_1117 or RD1_2332 or MetaCyc_GJIZ_1047_MONOMER or MetaCyc_GJIZ_2202_MONOMER
   KEGG R00235

13. Acetaldehyde:NADP+ oxidoreductase, EC 1.2.1.3, 1.2.1.4, 1.2.1.5
   H2O + NADP(+) + acetaldehyde ⇌ 2 H(+) + acetate + NADPH  (intracellular)
   Genes: RD1_0633 or RD1_0660 or RD1_0840
   KEGG R00711

14. Acetate:CoA ligase (ADP-forming), EC 6.2.1.13
   CoA + acetate + ATP ⇌ acetyl-CoA(4-) + ADP + phosphate  (intracellular)
   Genes: RD1_0612 or RD1_1117 or RD1_2332
   KEGG R00229

15. ethanol:NAD+ oxidoreductase, EC 1.1.1.1, 1.1.1.6, 1.1.1.71, 1.1.1.78
   H(+) + NADH(2-) + acetaldehyde ⇌ ethanol + NAD(+)  (intracellular)
   Genes: RD1_0887 or RD1_3806 or MetaCyc_GJIZ_976_MONOMER or MetaCyc_GJIZ_1488_MONOMER or MetaCyc_GJIZ_2713_MONOMER
   KEGG R00754

16. Ethanol:NADP+ oxidoreductase, EC 1.1.1.1, 1.1.1.184, 1.1.1.191, 1.1.1.2, 1.1.1.21, 1.1.1.215, 1.1.1.263, 1.1.1.265, 1.1.1.283, 1.1.1.71, 1.1.1.72, 1.1.1.79, 1.1.1.91
   H(+) + NADPH + acetaldehyde ⇌ ethanol + NADP(+)  (intracellular)
   Genes: RD1_0887 or RD1_3806
   KEGG R00746

17. ethanol:cytochrome c oxidoreductase, EC 1.1.2.8
   2 H(+) + 2 ferrocytochrome c + acetaldehyde ⇌ 2 ferricytochrome c + ethanol  (intracellular)
   Genes: RD1_0887 or RD1_3806
   KEGG R05198

18. ethanol:cytochrome c oxidoreductase, EC 1.1.2.7
   2 H(+) + 2 a reduced cytochrome cL + acetaldehyde ⇌ ethanol + 2 Cytochrome cL  (intracellular)
   Genes: RD1_0887 or RD1_3806
   KEGG R09127

19. (S)-Lactate:NAD+ oxidoreductase, EC 1.1.1.27
   H(+) + NADH(2-) + pyruvate ⇌ (S)-lactate + NAD(+)  (intracellular)
   Genes: RD1_3375 or RD1_3814 or RD1_3896 or MetaCyc_GJIZ_1936_MONOMER
   KEGG R00703

20. ATP:oxaloacetate carboxy-lyase (transphosphorylating;phosphoenolpyruvate-forming), EC 4.1.1.49
   CO(2) + ADP + phosphoenolpyruvate ⇌ ATP + oxaloacetate  (intracellular)
   Genes: RD1_1376 or RD1_4248 or MetaCyc_GJIZ_1295_MONOMER
   KEGG R00341

21. GTP:oxaloacetate carboxy-lyase (adding GTP;phosphoenolpyruvate-forming), EC 4.1.1.32
   H(+) + oxaloacetate + GTP ⇌ CO(2) + GDP(2-) + phosphoenolpyruvate  (intracellular)
   Genes: RD1_1376 or RD1_4248
   KEGG R00431

22. ITP:oxaloacetate carboxy-lyase (adding ITP; phosphoenolpyruvate-forming), EC 4.1.1.32, 4.1.1.49
   H(+) + CO(2) + phosphoenolpyruvate + IDP ⇌ ITP(3-) + oxaloacetate  (intracellular)
   Genes: RD1_1376 or RD1_4248
   KEGG R00726

23. ATP:pyruvate 2-O-phosphotransferase, EC 2.7.1.40
   pyruvate + ATP ⇌ H(+) + ADP + phosphoenolpyruvate  (intracellular)
   Genes: RD1_1007 or RD1_3111 or MetaCyc_GJIZ_945_MONOMER
   KEGG R00200

24. 2-phospho-D-glycerate hydro-lyase (phosphoenolpyruvate-forming), EC 4.2.1.11
   H2O + phosphoenolpyruvate ⇌ 2-phospho-D-glycerate  (intracellular)
   Genes: RD1_3142 or MetaCyc_GJIZ_2957_MONOMER
   KEGG R00658

25. 2-Phospho-D-glycerate 2,3-phosphomutase, EC 5.4.2.1, 5.4.2.4
   3-phospho-D-glycerate ⇌ 2-phospho-D-glycerate  (intracellular)
   Genes: RD1_0335 or RD1_1092 or RD1_2834 or MetaCyc_GJIZ_657_MONOMER or MetaCyc_GJIZ_997_MONOMER or MetaCyc_GJIZ_1023_MONOMER or MetaCyc_GJIZ_1121_MONOMER or MetaCyc_GJIZ_1364_MONOMER or MetaCyc_GJIZ_2666_MONOMER or MetaCyc_GJIZ_319_MONOMER
   KEGG R01518

26. D-Fructose-1,6-bisphosphate 1-phosphohydrolase, EC 3.1.3.11
   H2O + D-fructofuranose 1,6-bisphosphate(4-) ⇌ beta-D-fructofuranose 6-phosphate(2-) + phosphate  (intracellular)
   Genes: RD1_2537 or MetaCyc_GJIZ_2392_MONOMER
   KEGG R00762, R04780

27. alpha-D-Glucose 6-phosphate ketol-isomerase, EC 5.3.1.9
   beta-D-fructofuranose 6-phosphate(2-) ⇌ alpha-D-glucose 6-phosphate(2-)  (intracellular)
   Genes: RD1_2720 or MetaCyc_GJIZ_2559_MONOMER
   KEGG R02740

28. alpha-D-Glucose 1-phosphate 1,6-phosphomutase, EC 5.4.2.10, 5.4.2.2, 5.4.2.5, 5.4.2.6, 5.4.2.8
   alpha-D-glucose 6-phosphate(2-) ⇌ alpha-D-glucose 1-phosphate(2-)  (intracellular)
   Genes: RD1_2870 or MetaCyc_GJIZ_2702_MONOMER
   KEGG R00959

29. alpha-D-Glucose 6-phosphate ketol-isomerase, EC 5.1.3.15, 5.3.1.9
   alpha-D-glucose 6-phosphate(2-) ⇌ beta-D-glucose 6-phosphate(2-)  (intracellular)
   Genes: RD1_2720
   KEGG R02739

30. D-glucose-6-phosphate aldose-ketose-isomerase, EC 5.3.1.9
   beta-D-fructofuranose 6-phosphate(2-) ⇌ beta-D-glucose 6-phosphate(2-)  (intracellular)
   Genes: RD1_2720 or MetaCyc_GJIZ_2559_MONOMER
   KEGG R00771, R03321

31. ATP:beta-D-glucose 6-phosphotransferase, EC 2.7.1.1, 2.7.1.2
   H(+) + beta-D-glucose 6-phosphate(2-) + ADP ⇌ beta-D-glucose + ATP  (intracellular)
   Genes: RD1_3776 or MetaCyc_GJIZ_3560_MONOMER
   KEGG R01600

32. D-glucose 1-epimerase, EC 5.1.3.3
   beta-D-glucose ⇌ alpha-D-glucose  (intracellular)
   Genes: RD1_3109
   KEGG R01602

33. ATP:alpha-D-glucose 6-phosphotransferase, EC 2.7.1.1, 2.7.1.2
   H(+) + alpha-D-glucose 6-phosphate(2-) + ADP ⇌ ATP + alpha-D-glucose  (intracellular)
   Genes: RD1_3776
   KEGG R01786

34. alpha-D-Glucose 6-phosphate phosphohydrolase, EC 3.1.3.9
   H2O + alpha-D-glucose 6-phosphate(2-) ⇌ phosphate + alpha-D-glucose  (intracellular)
   Genes: RD1_3776
   KEGG R01788

35. Polyphosphate:D-glucose 6-phosphotransferase, EC 2.7.1.63
   an oligophosphate + alpha-D-glucose ⇌ an oligophosphate + alpha-D-glucose 6-phosphate(2-)  (intracellular)
   Genes: RD1_3776
   KEGG R02189

36. Polyphosphate:D-glucose 6-phosphotransferase, EC 2.7.1.63
   beta-D-glucose + an oligophosphate ⇌ an oligophosphate + beta-D-glucose 6-phosphate(2-)  (intracellular)
   Genes: RD1_3776
   KEGG R02187

37. ADP:D-glucose 6-phosphotransferase, EC 2.7.1.147
   H(+) + AMP + beta-D-glucose 6-phosphate(2-) ⇌ beta-D-glucose + ADP  (intracellular)
   Genes: RD1_3776
   KEGG R09086

38. ADP:D-glucose 6-phosphotransferase, EC 2.7.1.147
   H(+) + AMP + alpha-D-glucose 6-phosphate(2-) ⇌ ADP + alpha-D-glucose  (intracellular)
   Genes: RD1_3776
   KEGG R09085

39. ATP:D-fructose-6-phosphate 1-phosphotransferase, EC 2.7.1.11
   H(+) + D-fructofuranose 1,6-bisphosphate(4-) + ADP ⇌ ATP + beta-D-fructofuranose 6-phosphate(2-)  (intracellular)
   Genes: RD1_2537
   KEGG R00756, R04779

40. ADP:D-fructose-6-phosphate 1-phosphotransferase, EC 2.7.1.146
   H(+) + AMP + D-fructofuranose 1,6-bisphosphate(4-) ⇌ ADP + beta-D-fructofuranose 6-phosphate(2-)  (intracellular)
   Genes: RD1_2537
   KEGG R05805, R09084

41. ATP:3-phospho-D-glycerate 1-phosphotransferase, EC 2.7.2.3
   3-phosphonato-D-glyceroyl phosphate(4-) + ADP ⇌ 3-phospho-D-glycerate + ATP  (intracellular)
   Genes: RD1_3008 or MetaCyc_GJIZ_2832_MONOMER
   KEGG R01512

Subsystem: Glycolysis / Gluconeogenesis